AGORA2 Helicobacter pylori NQ4099: Biotin metabolism
Organism: Helicobacter pylori NQ4099
8 reactions and 8 genes.
Reactions are grouped by the subsystem they have in other AGORA2 strains.

1. 8-amino-7-oxononanoate synthase (AOXSr), EC 2.3.1.47
   L-alanine + H+ + Pimeloyl-CoA ⇌ 8-Amino-7-oxononanoate + CO2 + CoA  (cytoplasm)
   MetaNetX MNXR733

2. adenosylmethionine-8-amino-7-oxononanoate transaminase (AMAOTr), EC 2.6.1.62
   8-Amino-7-oxononanoate + S-Adenosyl-L-methionine ⇌ S-Adenosyl-4-methylthio-2-oxobutanoate + 7,8-Diaminononanoate  (cytoplasm)
   Genes: 992026.3.1216.peg
   MetaNetX MNXR700

3. dethiobiotin synthase (DBTS), EC 6.3.3.3
   ATP + CO2 + 7,8-Diaminononanoate → ADP + Dethiobiotin + 3 H+ + phosphate  (cytoplasm)
   Genes: 992026.3.125.peg
   MetaNetX MNXR1455

4. Biotin synthase (BTS4), EC 2.8.1.6
   S-Adenosyl-L-methionine + Dethiobiotin + Sulfur → Biotin + 5-Deoxyadenosine + H+ + L-methionine  (cytoplasm)
   Genes: 992026.3.1636.peg
   MetaNetX MNXR81823

5. Biotin sulfoxide reductase (BSORx), EC 1.-.-.-
   d-biotin d-sulfoxide + H+ + NADH → Biotin + H2O + NAD+  (cytoplasm)
   Genes: AYS69_RS04085 or WP_000028293.1
   MetaNetX MNXR26767

6. Biotin sulfoxide reductase (BSORy), EC 1.-.-.-
   d-biotin d-sulfoxide + H+ + NADPH → Biotin + H2O + NADP+  (cytoplasm)
   Genes: AYS69_RS04085 or WP_000028293.1
   MetaNetX MNXR26768

7. biotin-carboxyl-carrier-protein:carbon-dioxide ligase (ADP-forming) (BTNCLi)
   Holocarboxylase (biotin covalent bound to Lys residue of apoC) + ATP + Bicarbonate → ADP + Carboxybiotin-carboxyl-carrier protein + H+ + phosphate  (cytoplasm)
   Genes: unknown gene and AYS69_RS05925 and AYS69_RS05920 and unknown gene

8. Malonyl-CoA methyltransferase BioC (MALCOAMT), EC 2.1.1.197
   S-Adenosyl-L-methionine + Malonyl-CoA → S-Adenosyl-L-homocysteine + Malonyl-CoA methyl ester  (cytoplasm)
   Genes: 992026.3.1413_2.peg